AGORA2 Escherichia coli O104 H4 str GOS2: Phenylalanine metabolism
Organism: Escherichia coli O104 H4 str GOS2
33 reactions and 40 genes.

1. 3-hydroxycinnamate hydroxylase, EC 1.14.13.-
   3-hydroxycinnamic acid + H+ + NADH + O2 -> 2,3-dihydroxicinnamic acid + H2O + NAD+  (cytosol)
   Genes: IQC_RS0104955

2. 2,3-dihydroxycinnamate 1,2-dioxygenase, EC 1.13.11.16
   2,3-dihydroxicinnamic acid + O2 -> H+ + 2-hydroxy-6-ketononatrienedioate  (cytosol)
   Genes: IQC_RS0104950

3. 2-hydroxy-6-ketononotrienedioate hydrolase, EC 3.7.1.14
   H2O + 2-hydroxy-6-ketononatrienedioate -> Fumarate + H+ + 2-Oxopent-4-enoate  (cytosol)
   Genes: IQC_RS0104945

4. 2-oxopent-4-enoate hydratase, EC 4.2.1.80
   H2O + 2-Oxopent-4-enoate -> 4-Hydroxy-2-oxopentanoate  (cytosol)
   Genes: IQC_RS0104940 or WP_000160720.1

5. 4-hydroxy-2-oxopentanoate aldolase, EC 4.1.3.39
   4-Hydroxy-2-oxopentanoate -> Acetaldehyde + Pyruvate  (cytosol)
   Genes: (IQC_RS0104930 or WP_001013499.1) or (WP_001013499.1 or IQC_RS0104930)

6. 3-(3-hydroxy-phenyl)propionate hydroxylase, EC 1.14.13.-
   3-(3-hydroxy-phenyl)propionate + H+ + NADH + O2 -> 3-(2,3-Dihydroxyphenyl)propanoate + H2O + NAD+  (cytosol)
   Genes: IQC_RS0104955

7. 2,3-dihydroxypheylpropionate 1,2-dioxygenase, EC 1.13.11.16
   3-(2,3-Dihydroxyphenyl)propanoate + O2 -> H+ + 2-Hydroxy-6-oxonona-2,4-diene-1,9-dioate  (cytosol)
   Genes: IQC_RS0104950

8. 2-hydroxy-6-ketonona-2,4-dienedioic acid hydrolase, EC 3.7.1.-
   H2O + 2-Hydroxy-6-oxonona-2,4-diene-1,9-dioate -> H+ + 2-Oxopent-4-enoate + Succinate  (cytosol)
   Genes: IQC_RS0104945

9. Cinnamate dioxygenase, EC 1.14.12.19, 1.14.12.-
   trans-Cinnamate + H+ + NADH + O2 -> cis-3-(3-carboxyethenyl)-3,5-cyclohexadiene-1,2-diol + NAD+  (cytosol)
   Genes: IQC_RS0116940 or IQC_RS0116945

10. 2,3-dihydroxycinnamate dehydrogenase, EC 1.3.1.87
   cis-3-(3-carboxyethenyl)-3,5-cyclohexadiene-1,2-diol + NAD+ -> 2,3-dihydroxicinnamic acid + H+ + NADH  (cytosol)
   Genes: IQC_RS0116955

11. 3-deoxy-D-arabino-heptulosonate 7-phosphate synthetase, EC 4.1.2.15
   D-Erythrose 4-phosphate + H2O + Phosphoenolpyruvate -> 2-Dehydro-3-deoxy-D-arabino-heptonate 7-phosphate + phosphate  (cytosol)
   Genes: unknown gene and (IQC_RS0108810 or IQC_RS0110900 or IQC_RS0123080) and unknown gene

12. 3-dehydroquinate synthase, EC 4.2.3.4
   2-Dehydro-3-deoxy-D-arabino-heptonate 7-phosphate -> 3-Dehydroquinate + phosphate  (cytosol)
   Genes: WP_000439846.1 or IQC_RS0109795

13. 3-dehydroquinate dehydratase, irreversible, EC 4.2.1.10
   3-Dehydroquinate -> 3-Dehydroshikimate + H2O  (cytosol)

14. shikimate dehydrogenase, EC 1.1.1.25
   3-Dehydroshikimate + H+ + NADPH <-> NADP+ + Shikimate  (cytosol)
   Genes: IQC_RS0119965 or IQC_RS0123020 or WP_000727834.1 or WP_000451211.1 or WP_000383460.1

15. shikimate:NAD+ 3-oxidoreductase
   NAD+ + Shikimate <-> 3-Dehydroshikimate + H+ + NADH  (cytosol)
   Genes: WP_000383460.1

16. shikimate kinase, EC 2.7.1.71
   ATP + Shikimate -> ADP + H+ + Shikimate 5-phosphate  (cytosol)
   Genes: 1038927.5.1925_1.peg

17. 3-phosphoshikimate 1-carboxyvinyltransferase, EC 2.5.1.19
   Phosphoenolpyruvate + Shikimate 5-phosphate <-> 5-O-(1-Carboxyvinyl)-3-phosphoshikimate + phosphate  (cytosol)
   Genes: 1038927.5.770_6.peg

18. chorismate synthase, EC 4.2.3.5
   5-O-(1-Carboxyvinyl)-3-phosphoshikimate -> chorismate + phosphate  (cytosol)
   Genes: 1038927.5.1324_9.peg

19. chorismate mutase, EC 5.4.99.5
   chorismate -> Prephenate  (cytosol)
   Genes: 1038927.5.1728_10_23.peg or 1038927.5.1729_10_13.peg or 1038927.5.2341_10.peg

20. L-arogenate aminotransferase
   L-Arogenate + 2-Oxoglutarate <-> L-glutamate + Prephenate  (cytosol)
   Genes: IQC_RS0109025 or WP_001297164.1

21. Phenylalanine Transaminase, EC 2.6.1.1, 2.6.1.42, 2.6.1.5, 2.6.1.57, 2.6.1.58, 2.6.1.9
   2-Oxoglutarate + L-phenylalanine <-> L-glutamate + keto-phenylpyruvate  (cytosol)
   Genes: 1038927.5.2178_20.peg or 1038927.5.4030_21.peg or 1038927.5.4351_21.peg or 1038927.5.44_16.peg or 1038927.5.4654_21.peg

22. L-arogenate:2-oxoglutarate aminotransferase, EC 2.6.1.57
   L-Arogenate + Oxaloacetate <-> L-aspartate + Prephenate  (cytosol)
   Genes: 1038927.5.2178_20.peg or 1038927.5.4030_21.peg or 1038927.5.4351_21.peg or 1038927.5.44_16.peg or 1038927.5.4654_21.peg

23. prephenate dehydratase, EC 4.2.1.51
   H+ + Prephenate -> CO2 + H2O + keto-phenylpyruvate  (cytosol)
   Genes: 1038927.5.1729_10_13.peg

24. L-quinate:NADP+ 3-oxidoreductase
   NADP+ + Quinate <-> 3-Dehydroquinate + H+ + NADPH  (cytosol)
   Genes: WP_000383460.1

25. Quinate:NAD+ 5-oxidoreductase
   NAD+ + Quinate <-> 3-Dehydroquinate + H+ + NADH  (cytosol)
   Genes: WP_000383460.1

26. Melilotate 3-monooxygenase, EC 1.14.13.4
   H+ + Melilotate + NADH + O2 -> 3-(2,3-Dihydroxyphenyl)propanoate + H2O + NAD+  (cytosol)
   Genes: IQC_RS0104955

27. L-Phenylalanine Carboxy-Lyase, EC 4.1.1.28, 4.1.1.53
   H+ + L-phenylalanine -> CO2 + 2-phenylethanamine  (cytosol)
   Genes: IQC_RS0114750 or WP_001005579.1

28. Phenylpropanoate Dioxygenase, EC 1.14.12.19
   H+ + NADH + O2 + Phenylpropanoate -> cis-3-(3-carboxyethyl)-3,5-cyclohexadiene-1,2-diol + NAD+  (cytosol)
   Genes: IQC_RS0116940 or IQC_RS0116945 or (IQC_RS0116950 and IQC_RS0116960)

29. 2,3-dihydroxyphenylpropionate dehydrogenase, EC 1.3.1.87
   cis-3-(3-carboxyethyl)-3,5-cyclohexadiene-1,2-diol + NAD+ -> 3-(2,3-Dihydroxyphenyl)propanoate + H+ + NADH  (cytosol)
   Genes: IQC_RS0116955

30. Phenylacetaldehyde:NAD+ Oxidoreductase Phenylalanine Metabolism Styrene Degradation, EC 1.2.1.5
   H2O + NAD+ + phenylacetaldehyde -> 2 H+ + NADH + phenylacetate  (cytosol)
   Genes: WP_000138619.1 or IQC_RS0125910

31. Phenylacetate Coenzyme A Ligase, EC 6.2.1.30
   ATP + CoA + phenylacetate -> AMP + phenylacetyl-CoA(4-) + Diphosphate  (cytosol)
   Genes: IQC_RS0125845

32. predicted multicomponent oxygenase/reductase subunit for phenylacetic acid degradation, EC 1.14.13.149
   H2O + O2 + phenylacetyl-CoA(4-) -> cis-dihydrodiol derivative of phenylacetyl-CoA  (cytosol)

33. Beta-ketoadipyl-CoA thiolase, EC 2.3.1.16
   CoA + cis-dihydrodiol derivative of phenylacetyl-CoA + H2O -> Acetyl-CoA + 3-hydroxyadipyl-CoA  (cytosol)